One subsystem of KBase model GCF_000203835.1, a genome-scale metabolic model of Streptomyces coelicolor A3(2): 6 reactions and 12 genes.
The model file names no subsystems; reactions are grouped by the subsystem or pathway that their identifiers have in BiGG, VMH, KEGG or MetaCyc, so a group may be only a fragment of its pathway.

- S-Adenosyl-L-methionine + S + Dethiobiotin -> L-Methionine + H+ + BIOT + 5'-Deoxyadenosine in the cytosol. Biotin synthase (EC 2.8.1.6), encoded by SCO1244.
- NADH + H+ + 2-C-methyl-D-erythritol2-4-cyclodiphosphate -> H2O + NAD + 1-Hydroxy-2-methyl-2-butenyl 4-diphosphate in the cytosol. 2C-methyl-D-erythritol 2,4 cyclodiphosphate dehydratase, encoded by SCO6767 and SCO5696.
- ATP + L-Tyrosine + L-Cysteine + 1-deoxy-D-xylulose5-phosphate -> H2O + CO2 + PPi + AMP + L-Alanine + 2 H+ + 4-Methyl-5--2-phosphoethyl-thiazole + 4-Hydroxy-benzylalcohol in the cytosol. thiazole phosphate synthesis, encoded by SCO5178 and SCO1868 and SCO5486 and SCO2109 and SCO1054 and SCO2108 and SCO2146 and SCO2157.
- S-Adenosyl-L-methionine + 2 H+ + Cobalt-precorrin 2 <-> S-Adenosyl-homocysteine + Cobalt-precorrin 3 in the cytosol. Cobalt-precorrin-2 C(20)-methyltransferase (EC 2.1.1.151), encoded by SCO1853.
- S-Adenosyl-L-methionine + 2-Demethylmenaquinone 8 -> S-Adenosyl-homocysteine + H+ + Menaquinone 8 in the cytosol. S-adenosylmethione:2-demethylmenaquinone methyltransferase, no gene assigned.
- H2O + NAD + AIR -> NADH + 2 Formate + 4 H+ + 4-Amino-5-phosphomethyl-2-methylpyrimidine in the cytosol. 4-amino-2-methyl-5-phosphomethylpyrimidine synthetase, no gene assigned.

Subsystem: Cofactor and Prosthetic Group Biosynthesis